One subsystem of 29349.0 (lanl/friendlyNets), a genome-scale metabolic model of Alkalithermobacter paradoxus: 10 reactions and 9 genes.
The model file names no subsystems; reactions are grouped by the subsystem or pathway that their identifiers have in BiGG, VMH, KEGG or MetaCyc, so a group may be only a fragment of its pathway.

1. ATP:D-ribose 5-phosphotransferase, EC 2.7.1.15
   ATP + D-Ribose -> ADP + H+ + ribose-5-phosphate  (cytosol)
   Genes: WP_079410537.1

2. D-ribose-5-phosphate aldose-ketose-isomerase, EC 5.3.1.6
   ribose-5-phosphate <-> D-Ribulose5-phosphate  (cytosol)
   Genes: WP_079412826.1

3. D-Ribulose-5-phosphate 3-epimerase, EC 5.1.3.1
   D-Ribulose5-phosphate <-> D-Xylulose5-phosphate  (cytosol)
   Genes: WP_079410307.1

4. Sedoheptulose-7-phosphate:D-glyceraldehyde-3-phosphate glycolaldehyde transferase, EC 2.2.1.1
   Glyceraldehyde3-phosphate + Sedoheptulose7-phosphate <-> ribose-5-phosphate + D-Xylulose5-phosphate  (cytosol)
   Genes: WP_169835135.1 or WP_079412771.1

5. ATP:D-ribose-5-phosphate diphosphotransferase, EC 2.7.6.1
   ATP + ribose-5-phosphate <-> AMP + H+ + PRPP  (cytosol)
   Genes: WP_079413156.1

6. D-Ribose 1,5-phosphomutase, EC 5.4.2.2, 5.4.2.7
   Ribose 1-phosphate <-> ribose-5-phosphate  (cytosol)
   Genes: WP_079410405.1

7. 2-Deoxy-D-ribose 1-phosphate 1,5-phosphomutase, EC 5.4.2.7
   deoxyribose-1-phosphate <-> deoxyribose-5-phosphate  (cytosol)
   Genes: WP_079410405.1

8. 2-deoxy-D-ribose-5-phosphate acetaldehyde-lyase (D-glyceraldehyde-3-phosphate-forming), EC 4.1.2.4
   deoxyribose-5-phosphate <-> Acetaldehyde + Glyceraldehyde3-phosphate  (cytosol)
   Genes: WP_079410178.1

9. sedoheptulose-7-phosphate:D-glyceraldehyde-3-phosphate glyceronetransferase, EC 2.2.1.2
   Sedoheptulose7-phosphate + Glyceraldehyde3-phosphate <-> D-fructose-6-phosphate + D-Erythrose4-phosphate  (cytosol)
   Genes: WP_079412844.1

10. Deoxyribokinase, EC 2.7.1.15
   ADP + H+ + deoxyribose-5-phosphate <-> Thyminose + ATP  (cytosol)
   Genes: WP_079410537.1

Genes: WP_079412826.1, WP_079410537.1, WP_079410307.1, WP_079412844.1, WP_079410405.1, WP_079410178.1, WP_079413156.1, WP_169835135.1, WP_079412771.1

Subsystem: Pentose phosphate pathway